A KEGG organism pathway
Organism: Thermobifida fusca (Prokaryotes > Bacteria > Actinomycetota > Thermobifida) (part 1 of 7)
Derived from the reference map by orthology, which does not show that the pathway is active here.

Reaction sequence 1
(1) Acetyl-CoA + Oxaloacetate <=> Citrate. Citrate + CoA <=> Acetyl-CoA + H2O + Oxaloacetate (R00351, EC 2.3.3.1). Catalysed by citrate synthase: Tfu_0247.
(2) Citrate <=> Isocitrate. Citrate <=> cis-Aconitate + H2O (R01325, EC 4.2.1.3). Catalysed by aconitate hydratase A / 2-methylisocitrate dehydratase: Tfu_1925. Then: Isocitrate <=> cis-Aconitate + H2O (R01900, EC 4.2.1.3). Catalysed by aconitate hydratase A / 2-methylisocitrate dehydratase: Tfu_1925. Alternatively: Citrate <=> Isocitrate (R01324, EC 4.2.1.3). Catalysed by aconitate hydratase A / 2-methylisocitrate dehydratase: Tfu_1925.
(3) Isocitrate <=> 2-Oxoglutarate. Isocitrate + NADP+ <=> Oxalosuccinate + NADPH + H+ (R01899, EC 1.1.1.42). Catalysed by isocitrate dehydrogenase: Tfu_2568. Then: Oxalosuccinate <=> 2-Oxoglutarate + CO2 (R00268, EC 1.1.1.42). Catalysed by isocitrate dehydrogenase: Tfu_2568. Alternatively: Isocitrate + NADP+ <=> 2-Oxoglutarate + CO2 + NADPH + H+ (R00267, EC 1.1.1.42). Catalysed by isocitrate dehydrogenase: Tfu_2568.
(4) 2-Oxoglutarate + Enzyme N6-(lipoyl)lysine => [Dihydrolipoyllysine-residue succinyltransferase] S-succinyldihydrolipoyllysine. 2-Oxoglutarate + Thiamin diphosphate <=> 3-Carboxy-1-hydroxypropyl-ThPP + CO2 (R00621, EC 1.2.4.2). Catalysed by multifunctional 2-oxoglutarate metabolism enzyme: Tfu_0566. Then: 3-Carboxy-1-hydroxypropyl-ThPP + Enzyme N6-(lipoyl)lysine <=> [Dihydrolipoyllysine-residue succinyltransferase] S-succinyldihydrolipoyllysine + Thiamin diphosphate (R03316, EC 1.2.4.2). Catalysed by multifunctional 2-oxoglutarate metabolism enzyme: Tfu_0566. Alternatively: 2-Oxoglutarate + Enzyme N6-(lipoyl)lysine <=> [Dihydrolipoyllysine-residue succinyltransferase] S-succinyldihydrolipoyllysine + CO2 (R01700, EC 1.2.4.2). Catalysed by multifunctional 2-oxoglutarate metabolism enzyme: Tfu_0566.
(5) [Dihydrolipoyllysine-residue succinyltransferase] S-succinyldihydrolipoyllysine => Succinyl-CoA + Enzyme N6-(dihydrolipoyl)lysine. Succinyl-CoA + Enzyme N6-(dihydrolipoyl)lysine <=> CoA + [Dihydrolipoyllysine-residue succinyltransferase] S-succinyldihydrolipoyllysine (R02570, EC 2.3.1.61). Catalysed by multifunctional 2-oxoglutarate metabolism enzyme: Tfu_0566.
(6) Enzyme N6-(dihydrolipoyl)lysine <=> Enzyme N6-(lipoyl)lysine. Enzyme N6-(dihydrolipoyl)lysine + NAD+ <=> Enzyme N6-(lipoyl)lysine + NADH + H+ (R07618, EC 1.8.1.4). Catalysed by dihydrolipoyl dehydrogenase: Tfu_0994.
  Alternative to steps 4-5: 2-Oxoglutarate <=> Succinyl-CoA. 2 Reduced ferredoxin + Succinyl-CoA + CO2 + 2 H+ <=> 2 Oxidized ferredoxin + 2-Oxoglutarate + CoA (R01197, EC 1.2.7.11, 1.2.7.3). Catalysed by 2-oxoglutarate/2-oxoacid ferredoxin oxidoreductase subunit alpha: Tfu_2674; 2-oxoglutarate/2-oxoacid ferredoxin oxidoreductase subunit beta: Tfu_2675.
(7) Succinyl-CoA <=> Succinate. ATP + Succinate + CoA <=> ADP + Orthophosphate + Succinyl-CoA (R00405, EC 6.2.1.5). Catalysed by succinyl-CoA synthetase alpha subunit: Tfu_2576; succinyl-CoA synthetase beta subunit: Tfu_2577.
(8) Succinate <=> Fumarate. Quinone + Succinate <=> Hydroquinone + Fumarate (R02164, EC 1.3.5.1). Catalysed by succinate dehydrogenase flavoprotein subunit: Tfu_2452; succinate dehydrogenase iron-sulfur subunit: Tfu_2451; succinate dehydrogenase cytochrome b subunit: Tfu_2453.
(9) Fumarate <=> (S)-Malate. (S)-Malate <=> Fumarate + H2O (R01082, EC 4.2.1.2). Catalysed by fumarate hydratase, class II: Tfu_0459.
(10) (S)-Malate <=> Oxaloacetate. (S)-Malate + NAD+ <=> Oxaloacetate + NADH + H+ (R00342, EC 1.1.1.37). Catalysed by malate dehydrogenase: Tfu_0092.

Reaction sequence 2
(1) beta-D-Glucose 6-phosphate <=> D-Glucono-1,5-lactone 6-phosphate. beta-D-Glucose 6-phosphate + NADP+ <=> D-Glucono-1,5-lactone 6-phosphate + NADPH + H+ (R02736, EC 1.1.1.363, 1.1.1.49). Catalysed by glucose-6-phosphate 1-dehydrogenase: Tfu_2005. Alternatively: beta-D-Glucose 6-phosphate + NAD+ <=> D-Glucono-1,5-lactone 6-phosphate + NADH + H+ (R10907, EC 1.1.1.363). Catalysed by glucose-6-phosphate 1-dehydrogenase: Tfu_2005.
(2) D-Glucono-1,5-lactone 6-phosphate <=> 6-Phospho-D-gluconate. D-Glucono-1,5-lactone 6-phosphate + H2O <=> 6-Phospho-D-gluconate (R02035, EC 3.1.1.31). Catalysed by 6-phosphogluconolactonase: Tfu_2007; 6-phosphogluconolactonase: Tfu_2315.
(3) 6-Phospho-D-gluconate <=> D-Ribulose 5-phosphate. 6-Phospho-D-gluconate + NADP+ <=> D-Ribulose 5-phosphate + CO2 + NADPH + H+ (R01528, EC 1.1.1.44). Catalysed by 6-phosphogluconate dehydrogenase: Tfu_0003. Alternatively: 6-Phospho-D-gluconate + NAD+ <=> D-Ribulose 5-phosphate + CO2 + NADH + H+ (R10221, EC 1.1.1.343). Catalysed by 6-phosphogluconate dehydrogenase: Tfu_0003.
(4) D-Ribulose 5-phosphate <=> D-Xylulose 5-phosphate (R01529, EC 5.1.3.1). Catalysed by ribulose-phosphate 3-epimerase: Tfu_1077.
(5) From the product of step 3: D-Ribulose 5-phosphate <=> D-Ribose 5-phosphate. D-Ribose 5-phosphate <=> D-Ribulose 5-phosphate (R01056, EC 5.3.1.6). Catalysed by ribose 5-phosphate isomerase B: Tfu_2202.
(6) D-Ribose 5-phosphate + D-Xylulose 5-phosphate <=> Sedoheptulose 7-phosphate + D-Glyceraldehyde 3-phosphate. Sedoheptulose 7-phosphate + D-Glyceraldehyde 3-phosphate <=> D-Ribose 5-phosphate + D-Xylulose 5-phosphate (R01641, EC 2.2.1.1). Catalysed by transketolase: Tfu_2002.
(7) Sedoheptulose 7-phosphate + D-Glyceraldehyde 3-phosphate <=> D-Erythrose 4-phosphate + D-Fructose 6-phosphate (R08575, EC 2.2.1.2). Catalysed by transaldolase: Tfu_2003.
(8) D-Erythrose 4-phosphate + D-Xylulose 5-phosphate <=> D-Fructose 6-phosphate + D-Glyceraldehyde 3-phosphate. D-Fructose 6-phosphate + D-Glyceraldehyde 3-phosphate <=> D-Erythrose 4-phosphate + D-Xylulose 5-phosphate (R01067, EC 2.2.1.1). Catalysed by transketolase: Tfu_2002.
(9) D-Fructose 6-phosphate <=> alpha-D-Glucose 6-phosphate. alpha-D-Glucose 6-phosphate <=> D-Fructose 6-phosphate (R13199, EC 5.3.1.9). Catalysed by glucose-6-phosphate isomerase: Tfu_2004; glucose/mannose-6-phosphate isomerase: Tfu_2508.
(10) alpha-D-Glucose 6-phosphate <=> beta-D-Glucose 6-phosphate (R02739, EC 5.3.1.9). Catalysed by glucose-6-phosphate isomerase: Tfu_2004; glucose/mannose-6-phosphate isomerase: Tfu_2508.

Reaction sequence 3
(1) Pyruvate <=> (S)-2-Acetolactate. (S)-2-Acetolactate + CO2 <=> 2 Pyruvate (R00226, EC 2.2.1.6). Catalysed by acetolactate synthase I/II/III large subunit: Tfu_0611; acetolactate synthase I/III small subunit: Tfu_0612.
(2) (S)-2-Acetolactate <=> 3-Hydroxy-3-methyl-2-oxobutanoic acid (R05071, EC 1.1.1.86). Catalysed by ketol-acid reductoisomerase: Tfu_0613.
(3) 3-Hydroxy-3-methyl-2-oxobutanoic acid => (R)-2,3-Dihydroxy-3-methylbutanoate. (R)-2,3-Dihydroxy-3-methylbutanoate + NADP+ <=> 3-Hydroxy-3-methyl-2-oxobutanoic acid + NADPH + H+ (R04440, EC 1.1.1.86). Catalysed by ketol-acid reductoisomerase: Tfu_0613.
  Alternative to steps 2-3: (S)-2-Acetolactate => (R)-2,3-Dihydroxy-3-methylbutanoate. (R)-2,3-Dihydroxy-3-methylbutanoate + NADP+ <=> (S)-2-Acetolactate + NADPH + H+ (R04439, EC 1.1.1.86). Catalysed by ketol-acid reductoisomerase: Tfu_0613.
(4) (R)-2,3-Dihydroxy-3-methylbutanoate <=> 3-Methyl-2-oxobutanoic acid. (R)-2,3-Dihydroxy-3-methylbutanoate <=> 3-Methyl-2-oxobutanoic acid + H2O (R04441, EC 4.2.1.9). Catalysed by dihydroxy-acid dehydratase: Tfu_2209.
(5) 3-Methyl-2-oxobutanoic acid <=> L-Valine. L-Valine + 2-Oxoglutarate <=> 3-Methyl-2-oxobutanoic acid + L-Glutamate (R01214, EC 2.6.1.42). Catalysed by branched-chain amino acid aminotransferase: Tfu_0616, Tfu_2112.
(6) New starting compound: 2-Oxobutanoate <=> (S)-2-Aceto-2-hydroxybutanoate. Pyruvate + 2-Oxobutanoate <=> (S)-2-Aceto-2-hydroxybutanoate + CO2 (R08648, EC 2.2.1.6). Catalysed by acetolactate synthase I/II/III large subunit: Tfu_0611; acetolactate synthase I/III small subunit: Tfu_0612.
(7) (S)-2-Aceto-2-hydroxybutanoate <=> (R)-3-Hydroxy-3-methyl-2-oxopentanoate (R05069, EC 1.1.1.86). Catalysed by ketol-acid reductoisomerase: Tfu_0613.
(8) (R)-3-Hydroxy-3-methyl-2-oxopentanoate => (R)-2,3-Dihydroxy-3-methylpentanoate. (R)-2,3-Dihydroxy-3-methylpentanoate + NADP+ <=> (R)-3-Hydroxy-3-methyl-2-oxopentanoate + NADPH + H+ (R05068, EC 1.1.1.86). Catalysed by ketol-acid reductoisomerase: Tfu_0613.
(9) (R)-2,3-Dihydroxy-3-methylpentanoate <=> (S)-3-Methyl-2-oxopentanoic acid. (R)-2,3-Dihydroxy-3-methylpentanoate <=> (S)-3-Methyl-2-oxopentanoic acid + H2O (R05070, EC 4.2.1.9). Catalysed by dihydroxy-acid dehydratase: Tfu_2209.
(10) (S)-3-Methyl-2-oxopentanoic acid <=> L-Isoleucine. L-Isoleucine + 2-Oxoglutarate <=> (S)-3-Methyl-2-oxopentanoic acid + L-Glutamate (R02199, EC 2.6.1.42). Catalysed by branched-chain amino acid aminotransferase: Tfu_0616, Tfu_2112.

Reaction sequence 4
(1) 5-Phospho-alpha-D-ribose 1-diphosphate + L-Glutamine <=> 5-Phosphoribosylamine. 5-Phosphoribosylamine + Diphosphate + L-Glutamate <=> L-Glutamine + 5-Phospho-alpha-D-ribose 1-diphosphate + H2O (R01072, EC 2.4.2.14). Catalysed by amidophosphoribosyltransferase: Tfu_2747.
(2) 5-Phosphoribosylamine <=> 5'-Phosphoribosylglycinamide. ATP + 5-Phosphoribosylamine + Glycine <=> ADP + Orthophosphate + 5'-Phosphoribosylglycinamide (R04144, EC 6.3.4.13). Catalysed by phosphoribosylamine---glycine ligase: Tfu_3013.
(3) 5'-Phosphoribosylglycinamide <=> 5'-Phosphoribosyl-N-formylglycinamide. 10-Formyltetrahydrofolate + 5'-Phosphoribosylglycinamide <=> Tetrahydrofolate + 5'-Phosphoribosyl-N-formylglycinamide (R04325, EC 2.1.2.2). Catalysed by phosphoribosylglycinamide formyltransferase 1: Tfu_2573.
(4) 5'-Phosphoribosyl-N-formylglycinamide <=> 2-(Formamido)-N1-(5'-phosphoribosyl)acetamidine. ATP + 5'-Phosphoribosyl-N-formylglycinamide + L-Glutamine + H2O <=> ADP + Orthophosphate + 2-(Formamido)-N1-(5'-phosphoribosyl)acetamidine + L-Glutamate (R04463, EC 6.3.5.3). Catalysed by phosphoribosylformylglycinamidine synthase subunit PurS: Tfu_0178; phosphoribosylformylglycinamidine synthase subunit PurQ / glutaminase: Tfu_0156; phosphoribosylformylglycinamidine synthase subunit PurL: Tfu_0158.
(5) 2-(Formamido)-N1-(5'-phosphoribosyl)acetamidine <=> Aminoimidazole ribotide. ATP + 2-(Formamido)-N1-(5'-phosphoribosyl)acetamidine <=> ADP + Orthophosphate + Aminoimidazole ribotide (R04208, EC 6.3.3.1). Catalysed by phosphoribosylformylglycinamidine cyclo-ligase: Tfu_2748.
(6) Aminoimidazole ribotide <=> 5-Carboxyamino-1-(5-phospho-D-ribosyl)imidazole. ATP + Aminoimidazole ribotide + HCO3- <=> ADP + Orthophosphate + 5-Carboxyamino-1-(5-phospho-D-ribosyl)imidazole (R07404, EC 6.3.4.18). Catalysed by 5-(carboxyamino)imidazole ribonucleotide synthase: Tfu_2547.
(7) 5-Carboxyamino-1-(5-phospho-D-ribosyl)imidazole <=> 1-(5-Phospho-D-ribosyl)-5-amino-4-imidazolecarboxylate (R07405, EC 5.4.99.18). Catalysed by 5-(carboxyamino)imidazole ribonucleotide mutase: Tfu_2546.
(8) 1-(5-Phospho-D-ribosyl)-5-amino-4-imidazolecarboxylate <=> 1-(5'-Phosphoribosyl)-5-amino-4-(N-succinocarboxamide)-imidazole. ATP + 1-(5-Phospho-D-ribosyl)-5-amino-4-imidazolecarboxylate + L-Aspartate <=> ADP + Orthophosphate + 1-(5'-Phosphoribosyl)-5-amino-4-(N-succinocarboxamide)-imidazole (R04591, EC 6.3.2.6). Catalysed by phosphoribosylaminoimidazole-succinocarboxamide synthase: Tfu_3015.
(9) 1-(5'-Phosphoribosyl)-5-amino-4-(N-succinocarboxamide)-imidazole <=> 1-(5'-Phosphoribosyl)-5-amino-4-imidazolecarboxamide. 1-(5'-Phosphoribosyl)-5-amino-4-(N-succinocarboxamide)-imidazole <=> Fumarate + 1-(5'-Phosphoribosyl)-5-amino-4-imidazolecarboxamide (R04559, EC 4.3.2.2). Catalysed by adenylosuccinate lyase: Tfu_3014.
(10) 1-(5'-Phosphoribosyl)-5-amino-4-imidazolecarboxamide <=> 1-(5'-Phosphoribosyl)-5-formamido-4-imidazolecarboxamide. 10-Formyltetrahydrofolate + 1-(5'-Phosphoribosyl)-5-amino-4-imidazolecarboxamide <=> Tetrahydrofolate + 1-(5'-Phosphoribosyl)-5-formamido-4-imidazolecarboxamide (R04560, EC 2.1.2.3). Catalysed by phosphoribosylaminoimidazolecarboxamide formyltransferase / IMP cyclohydrolase: Tfu_2572.
(11) 1-(5'-Phosphoribosyl)-5-formamido-4-imidazolecarboxamide <=> IMP. IMP + H2O <=> 1-(5'-Phosphoribosyl)-5-formamido-4-imidazolecarboxamide (R01127, EC 3.5.4.10). Catalysed by phosphoribosylaminoimidazolecarboxamide formyltransferase / IMP cyclohydrolase: Tfu_2572.

Reaction sequence 5
(1) alpha-D-Glucose <=> alpha-D-Glucose 6-phosphate. ATP + alpha-D-Glucose <=> ADP + alpha-D-Glucose 6-phosphate (R01786, EC 2.7.1.2). Catalysed by glucokinase: Tfu_0273, Tfu_1033. Alternatively: Polyphosphate + alpha-D-Glucose <=> Polyphosphate + alpha-D-Glucose 6-phosphate (R02189, EC 2.7.1.63). Catalysed by polyphosphate glucokinase: Tfu_1811.
(2) alpha-D-Glucose 6-phosphate <=> D-Fructose 6-phosphate. Reaction R13199 (Tfu_2004, Tfu_2508), as in step 9 of reaction sequence 2.
(3) D-Fructose 6-phosphate <=> D-Fructose 1,6-bisphosphate. ATP + D-Fructose 6-phosphate <=> ADP + D-Fructose 1,6-bisphosphate (R00756, EC 2.7.1.11). Catalysed by ATP-dependent phosphofructokinase / diphosphate-dependent phosphofructokinase: Tfu_1037.
(4) D-Fructose 1,6-bisphosphate <=> Glycerone phosphate + D-Glyceraldehyde 3-phosphate (R01068, EC 4.1.2.13). Catalysed by fructose-bisphosphate aldolase, class II: Tfu_3010.
(5) Glycerone phosphate <=> D-Glyceraldehyde 3-phosphate. D-Glyceraldehyde 3-phosphate <=> Glycerone phosphate (R01015, EC 5.3.1.1). Catalysed by triosephosphate isomerase (TIM): Tfu_2015.
(6) D-Glyceraldehyde 3-phosphate <=> 3-Phospho-D-glyceroyl phosphate. D-Glyceraldehyde 3-phosphate + Orthophosphate + NAD+ <=> 3-Phospho-D-glyceroyl phosphate + NADH + H+ (R01061, EC 1.2.1.12). Catalysed by glyceraldehyde 3-phosphate dehydrogenase (phosphorylating): Tfu_2017.
(7) 3-Phospho-D-glyceroyl phosphate <=> 3-Phospho-D-glycerate. ATP + 3-Phospho-D-glycerate <=> ADP + 3-Phospho-D-glyceroyl phosphate (R01512, EC 2.7.2.3). Catalysed by phosphoglycerate kinase: Tfu_2016.
(8) 3-Phospho-D-glycerate <=> 2-Phospho-D-glycerate. 2-Phospho-D-glycerate <=> 3-Phospho-D-glycerate (R01518, EC 5.4.2.11). Catalysed by 2,3-bisphosphoglycerate-dependent phosphoglycerate mutase: Tfu_2911.
(9) 2-Phospho-D-glycerate <=> Phosphoenolpyruvate. 2-Phospho-D-glycerate <=> Phosphoenolpyruvate + H2O (R00658, EC 4.2.1.11). Catalysed by enolase 1/2/3: Tfu_0428.
(10) Phosphoenolpyruvate <=> Pyruvate. ATP + Pyruvate <=> ADP + Phosphoenolpyruvate (R00200, EC 2.7.1.40). Catalysed by pyruvate kinase: Tfu_1179.

Reaction sequence 6
(1) L-Glutamate <=> L-Glutamyl-tRNA(Glu). tRNA(Glu) + L-Glutamate + ATP <=> L-Glutamyl-tRNA(Glu) + Diphosphate + AMP (R05578, EC 6.1.1.17). Catalysed by glutamyl-tRNA synthetase: Tfu_0623.
(2) L-Glutamyl-tRNA(Glu) <=> (S)-4-Amino-5-oxopentanoate. L-Glutamyl-tRNA(Glu) + NADPH + H+ <=> (S)-4-Amino-5-oxopentanoate + tRNA(Glu) + NADP+ (R04109, EC 1.2.1.70). Catalysed by glutamyl-tRNA reductase: Tfu_2733.
(3) (S)-4-Amino-5-oxopentanoate <=> 5-Aminolevulinate. 5-Aminolevulinate <=> (S)-4-Amino-5-oxopentanoate (R02272, EC 5.4.3.8). Catalysed by glutamate-1-semialdehyde 2,1-aminomutase: Tfu_2726.
(4) 5-Aminolevulinate <=> Porphobilinogen. 2 5-Aminolevulinate <=> Porphobilinogen + 2 H2O (R00036, EC 4.2.1.24). Catalysed by porphobilinogen synthase: Tfu_2730.
(5) Porphobilinogen <=> Hydroxymethylbilane. 4 Porphobilinogen + H2O <=> Hydroxymethylbilane + 4 Ammonia (R00084, EC 2.5.1.61). Catalysed by hydroxymethylbilane synthase: Tfu_2732.
(6) Hydroxymethylbilane <=> Uroporphyrinogen III. Hydroxymethylbilane <=> Uroporphyrinogen III + H2O (R03165, EC 4.2.1.75). Catalysed by uroporphyrinogen III methyltransferase / synthase: Tfu_2731.
(7) Uroporphyrinogen III <=> Coproporphyrinogen III. Uroporphyrinogen III <=> Coproporphyrinogen III + 4 CO2 (R03197, EC 4.1.1.37). Catalysed by uroporphyrinogen decarboxylase: Tfu_1899.
(8) Coproporphyrinogen III <=> Protoporphyrinogen IX. Coproporphyrinogen III + 2 S-Adenosyl-L-methionine <=> Protoporphyrinogen IX + 2 CO2 + 2 L-Methionine + 2 5'-Deoxyadenosine (R06895, EC 1.3.98.3). Catalysed by oxygen-independent coproporphyrinogen III oxidase: Tfu_0739.
(9) Protoporphyrinogen IX <=> Protoporphyrin. Protoporphyrinogen IX + 3 Oxygen <=> Protoporphyrin + 3 Hydrogen peroxide (R03222, EC 1.3.3.4). Catalysed by protoporphyrinogen/coproporphyrinogen III oxidase: Tfu_1897. Alternatively: Protoporphyrinogen IX + 3 Quinone <=> Protoporphyrin + 3 Hydroquinone (R09489, EC 1.3.5.3). Catalysed by menaquinone-dependent protoporphyrinogen oxidase: Tfu_3023.
(10) Protoporphyrin <=> Heme. Protoporphyrin + Fe2+ <=> Heme + 2 H+ (R00310, EC 4.98.1.1). Catalysed by protoporphyrin/coproporphyrin ferrochelatase: Tfu_1945.

Reaction sequence 7
(1) 5-Phospho-alpha-D-ribose 1-diphosphate <=> 1-(5-Phospho-D-ribosyl)-ATP. 1-(5-Phospho-D-ribosyl)-ATP + Diphosphate <=> ATP + 5-Phospho-alpha-D-ribose 1-diphosphate (R01071, EC 2.4.2.17). Catalysed by ATP phosphoribosyltransferase: Tfu_0174.
(2) 1-(5-Phospho-D-ribosyl)-ATP <=> Phosphoribosyl-AMP. 1-(5-Phospho-D-ribosyl)-ATP + H2O <=> Phosphoribosyl-AMP + Diphosphate (R04035, EC 3.6.1.31). Catalysed by phosphoribosyl-ATP pyrophosphohydrolase: Tfu_0175.
(3) Phosphoribosyl-AMP <=> 5-(5-Phospho-D-ribosylaminoformimino)-1-(5-phosphoribosyl)-imidazole-4-carboxamide. Phosphoribosyl-AMP + H2O <=> 5-(5-Phospho-D-ribosylaminoformimino)-1-(5-phosphoribosyl)-imidazole-4-carboxamide (R04037, EC 3.5.4.19). Catalysed by phosphoribosyl-AMP cyclohydrolase: Tfu_1159.
(4) 5-(5-Phospho-D-ribosylaminoformimino)-1-(5-phosphoribosyl)-imidazole-4-carboxamide <=> N-(5'-Phospho-D-1'-ribulosylformimino)-5-amino-1-(5''-phospho-D-ribosyl)-4-imidazolecarboxamide (R04640, EC 5.3.1.16). Catalysed by phosphoribosyl isomerase A: Tfu_1155.
(5) N-(5'-Phospho-D-1'-ribulosylformimino)-5-amino-1-(5''-phospho-D-ribosyl)-4-imidazolecarboxamide <=> D-erythro-1-(Imidazol-4-yl)glycerol 3-phosphate. N-(5'-Phospho-D-1'-ribulosylformimino)-5-amino-1-(5''-phospho-D-ribosyl)-4-imidazolecarboxamide + L-Glutamine <=> D-erythro-1-(Imidazol-4-yl)glycerol 3-phosphate + 1-(5'-Phosphoribosyl)-5-amino-4-imidazolecarboxamide + L-Glutamate (R04558, EC 4.3.2.10). Catalysed by imidazole glycerol-phosphate synthase subunit HisF: Tfu_1156; imidazole glycerol-phosphate synthase subunit HisH: Tfu_1154.
(6) D-erythro-1-(Imidazol-4-yl)glycerol 3-phosphate <=> 3-(Imidazol-4-yl)-2-oxopropyl phosphate. D-erythro-1-(Imidazol-4-yl)glycerol 3-phosphate <=> 3-(Imidazol-4-yl)-2-oxopropyl phosphate + H2O (R03457, EC 4.2.1.19). Catalysed by imidazoleglycerol-phosphate dehydratase: Tfu_1152.
(7) 3-(Imidazol-4-yl)-2-oxopropyl phosphate <=> L-Histidinol phosphate. L-Histidinol phosphate + 2-Oxoglutarate <=> 3-(Imidazol-4-yl)-2-oxopropyl phosphate + L-Glutamate (R03243, EC 2.6.1.9). Catalysed by histidinol-phosphate aminotransferase: Tfu_1151, Tfu_2223, Tfu_3018.
(8) L-Histidinol phosphate <=> L-Histidinol. L-Histidinol phosphate + H2O <=> L-Histidinol + Orthophosphate (R03013, EC 3.1.3.15). Catalysed by histidinol-phosphatase: Tfu_0542.
(9) L-Histidinol <=> L-Histidinal. L-Histidinol + NAD+ <=> L-Histidinal + NADH + H+ (R03012, EC 1.1.1.23). Catalysed by histidinol dehydrogenase: Tfu_1150.
(10) L-Histidinal <=> L-Histidine. L-Histidinal + H2O + NAD+ <=> L-Histidine + NADH + H+ (R01163, EC 1.1.1.23). Catalysed by histidinol dehydrogenase: Tfu_1150.

Reaction sequence 8
(1) L-Aspartate <=> 4-Phospho-L-aspartate. ATP + L-Aspartate <=> ADP + 4-Phospho-L-aspartate (R00480, EC 2.7.2.4). Catalysed by aspartate kinase: Tfu_0043.
(2) 4-Phospho-L-aspartate <=> L-Aspartate 4-semialdehyde. L-Aspartate 4-semialdehyde + Orthophosphate + NADP+ <=> 4-Phospho-L-aspartate + NADPH + H+ (R02291, EC 1.2.1.11). Catalysed by aspartate-semialdehyde dehydrogenase: Tfu_0042.
(3) L-Aspartate 4-semialdehyde <=> (2S,4S)-4-Hydroxy-2,3,4,5-tetrahydrodipicolinate. L-Aspartate 4-semialdehyde + Pyruvate <=> (2S,4S)-4-Hydroxy-2,3,4,5-tetrahydrodipicolinate + H2O (R10147, EC 4.3.3.7). Catalysed by 4-hydroxy-tetrahydrodipicolinate synthase: Tfu_0791, Tfu_1715.
(4) (2S,4S)-4-Hydroxy-2,3,4,5-tetrahydrodipicolinate <=> 2,3,4,5-Tetrahydrodipicolinate. 2,3,4,5-Tetrahydrodipicolinate + NAD+ + H2O <=> (2S,4S)-4-Hydroxy-2,3,4,5-tetrahydrodipicolinate + NADH + H+ (R04198, EC 1.17.1.8). Catalysed by 4-hydroxy-tetrahydrodipicolinate reductase: Tfu_0786. Alternatively: 2,3,4,5-Tetrahydrodipicolinate + NADP+ + H2O <=> (2S,4S)-4-Hydroxy-2,3,4,5-tetrahydrodipicolinate + NADPH + H+ (R04199, EC 1.17.1.8). Catalysed by 4-hydroxy-tetrahydrodipicolinate reductase: Tfu_0786.
(5) 2,3,4,5-Tetrahydrodipicolinate <=> N-Succinyl-2-L-amino-6-oxoheptanedioate. Succinyl-CoA + 2,3,4,5-Tetrahydrodipicolinate + H2O <=> CoA + N-Succinyl-2-L-amino-6-oxoheptanedioate (R04365, EC 2.3.1.117). Catalysed by 2,3,4,5-tetrahydropyridine-2,6-dicarboxylate N-succinyltransferase: Tfu_0494.
(6) N-Succinyl-2-L-amino-6-oxoheptanedioate <=> N-Succinyl-LL-2,6-diaminoheptanedioate. N-Succinyl-LL-2,6-diaminoheptanedioate + 2-Oxoglutarate <=> N-Succinyl-2-L-amino-6-oxoheptanedioate + L-Glutamate (R04475, EC 2.6.1.17). Catalysed by acetylornithine/N-succinyldiaminopimelate aminotransferase: Tfu_2054; N-succinyldiaminopimelate aminotransferase: Tfu_0568.
(7) N-Succinyl-LL-2,6-diaminoheptanedioate <=> LL-2,6-Diaminoheptanedioate. N-Succinyl-LL-2,6-diaminoheptanedioate + H2O <=> Succinate + LL-2,6-Diaminoheptanedioate (R02734, EC 3.5.1.18). Catalysed by succinyl-diaminopimelate desuccinylase: Tfu_0495.
(8) LL-2,6-Diaminoheptanedioate <=> meso-2,6-Diaminoheptanedioate (R02735, EC 5.1.1.7). Catalysed by diaminopimelate epimerase: Tfu_0816.
(9) meso-2,6-Diaminoheptanedioate <=> L-Lysine. meso-2,6-Diaminoheptanedioate <=> L-Lysine + CO2 (R00451, EC 4.1.1.20). Catalysed by diaminopimelate decarboxylase: Tfu_2425.

Reaction sequence 9
(1) Cob(II)yrinate a,c diamide <=> Adenosyl cobyrinate a,c diamide. 2 ATP + 2 Cob(II)yrinate a,c diamide + [Reduced NADPH---hemoprotein reductase] <=> 2 Triphosphate + 2 Adenosyl cobyrinate a,c diamide + [Oxidized NADPH---hemoprotein reductase] (R12184, EC 2.5.1.17). Catalysed by cob(I)alamin adenosyltransferase: Tfu_2404; cob(I)alamin adenosyltransferase: Tfu_0312.
(2) Adenosyl cobyrinate a,c diamide <=> Adenosyl cobyrinate hexaamide. Adenosyl cobyrinate a,c diamide + 4 L-Glutamine + 4 ATP + 4 H2O <=> Adenosyl cobyrinate hexaamide + 4 L-Glutamate + 4 Orthophosphate + 4 ADP (R05225, EC 6.3.5.10). Catalysed by adenosylcobyric acid synthase: Tfu_0309.
(3) Adenosyl cobyrinate hexaamide <=> Adenosyl cobinamide. ATP + Adenosyl cobyrinate hexaamide + (R)-1-Aminopropan-2-ol <=> ADP + Orthophosphate + Adenosyl cobinamide (R07302, EC 6.3.1.10). Catalysed by adenosylcobinamide-phosphate synthase: Tfu_2224.
(4) Adenosyl cobinamide <=> Adenosyl cobinamide phosphate. Adenosyl cobinamide + ATP <=> Adenosyl cobinamide phosphate + ADP (R05221, EC 2.7.1.156). Catalysed by adenosylcobinamide kinase / adenosylcobinamide-phosphate guanylyltransferase: Tfu_0997. Alternatively: Adenosyl cobinamide + GTP <=> Adenosyl cobinamide phosphate + GDP (R06558, EC 2.7.1.156). Catalysed by adenosylcobinamide kinase / adenosylcobinamide-phosphate guanylyltransferase: Tfu_0997.
  Alternative to steps 3-4: Adenosyl cobyrinate hexaamide <=> Adenosyl cobinamide phosphate. Adenosyl cobyrinate hexaamide + D-1-Aminopropan-2-ol O-phosphate + ATP <=> Adenosyl cobinamide phosphate + ADP + Orthophosphate (R06529, EC 6.3.1.10). Catalysed by adenosylcobinamide-phosphate synthase: Tfu_2224.
(5) Adenosyl cobinamide phosphate <=> Adenosine-GDP-cobinamide. Adenosyl cobinamide phosphate + GTP <=> Adenosine-GDP-cobinamide + Diphosphate (R05222, EC 2.7.7.62). Catalysed by adenosylcobinamide kinase / adenosylcobinamide-phosphate guanylyltransferase: Tfu_0997.
(6) New starting compound: Dimethylbenzimidazole <=> N1-(5-Phospho-alpha-D-ribosyl)-5,6-dimethylbenzimidazole. Nicotinate D-ribonucleotide + Dimethylbenzimidazole <=> Nicotinate + N1-(5-Phospho-alpha-D-ribosyl)-5,6-dimethylbenzimidazole + H+ (R04148, EC 2.4.2.21). Catalysed by nicotinate-nucleotide--dimethylbenzimidazole phosphoribosyltransferase: Tfu_2222.
(7) N1-(5-Phospho-alpha-D-ribosyl)-5,6-dimethylbenzimidazole <=> alpha-Ribazole. N1-(5-Phospho-alpha-D-ribosyl)-5,6-dimethylbenzimidazole + H2O <=> alpha-Ribazole + Orthophosphate (R04594, EC 3.1.3.73). Catalysed by ribonuclease H / adenosylcobalamin/alpha-ribazole phosphatase: Tfu_1953.
(8) Adenosine-GDP-cobinamide + alpha-Ribazole <=> Cobamide coenzyme. Cobamide coenzyme + GMP <=> Adenosine-GDP-cobinamide + alpha-Ribazole (R05223, EC 2.7.8.26). Catalysed by adenosylcobinamide-GDP ribazoletransferase: Tfu_0996.

Reaction sequence 10
(1) Oxaloacetate <=> Phosphoenolpyruvate. GTP + Oxaloacetate <=> GDP + Phosphoenolpyruvate + CO2 (R00431, EC 4.1.1.32). Catalysed by phosphoenolpyruvate carboxykinase (GTP): Tfu_0083. Alternatively: ITP + Oxaloacetate <=> IDP + Phosphoenolpyruvate + CO2 (R00726, EC 4.1.1.32). Catalysed by phosphoenolpyruvate carboxykinase (GTP): Tfu_0083.
(2) Phosphoenolpyruvate <=> 2-Phospho-D-glycerate. Reaction R00658 (Tfu_0428), as in step 9 of reaction sequence 5.
(3) 2-Phospho-D-glycerate <=> 3-Phospho-D-glycerate. Reaction R01518 (Tfu_2911), as in step 8 of reaction sequence 5.
(4) 3-Phospho-D-glycerate <=> 3-Phospho-D-glyceroyl phosphate. Reaction R01512 (Tfu_2016), as in step 7 of reaction sequence 5.
(5) 3-Phospho-D-glyceroyl phosphate <=> D-Glyceraldehyde 3-phosphate. Reaction R01061 (Tfu_2017), as in step 6 of reaction sequence 5.
(6) D-Glyceraldehyde 3-phosphate <=> Glycerone phosphate. Reaction R01015 (Tfu_2015), as in step 5 of reaction sequence 5.
(7) Glycerone phosphate + D-Glyceraldehyde 3-phosphate <=> D-Fructose 1,6-bisphosphate. Reaction R01068 (Tfu_3010), as in step 4 of reaction sequence 5.
(8) D-Fructose 1,6-bisphosphate <=> D-Fructose 6-phosphate. D-Fructose 1,6-bisphosphate + H2O <=> D-Fructose 6-phosphate + Orthophosphate (R00762, EC 3.1.3.11). Catalysed by fructose-1,6-bisphosphatase II: Tfu_0464.

Reaction sequence 11
(1) L-Glutamyl-tRNA(Glu) <=> (S)-4-Amino-5-oxopentanoate. Reaction R04109 (Tfu_2733), as in step 2 of reaction sequence 6.
(2) (S)-4-Amino-5-oxopentanoate <=> 5-Aminolevulinate. Reaction R02272 (Tfu_2726), as in step 3 of reaction sequence 6.
(3) 5-Aminolevulinate <=> Porphobilinogen. Reaction R00036 (Tfu_2730), as in step 4 of reaction sequence 6.
(4) Porphobilinogen <=> Hydroxymethylbilane. Reaction R00084 (Tfu_2732), as in step 5 of reaction sequence 6.
(5) Hydroxymethylbilane <=> Uroporphyrinogen III. Reaction R03165 (Tfu_2731), as in step 6 of reaction sequence 6.
(6) Uroporphyrinogen III <=> Coproporphyrinogen III. Reaction R03197 (Tfu_1899), as in step 7 of reaction sequence 6.
(7) Coproporphyrinogen III <=> Coproporphyrin III. Coproporphyrinogen III + 3 Oxygen <=> Coproporphyrin III + 3 Hydrogen peroxide (R04178, EC 1.3.3.15). Catalysed by protoporphyrinogen/coproporphyrinogen III oxidase: Tfu_1897.
(8) Coproporphyrin III <=> Fe-coproporphyrin III. Fe-coproporphyrin III + 2 H+ <=> Coproporphyrin III + Fe2+ (R11329, EC 4.99.1.9). Catalysed by protoporphyrin/coproporphyrin ferrochelatase: Tfu_1945.
(9) Fe-coproporphyrin III <=> Heme. Fe-coproporphyrin III + 2 Hydrogen peroxide <=> Heme + 2 CO2 + 4 H2O (R11522, EC 1.3.98.5). Catalysed by hydrogen peroxide-dependent heme synthase: Tfu_1896.

Reaction sequence 12
(1) ADP <=> dADP. dADP + Thioredoxin disulfide + H2O <=> Thioredoxin + ADP (R02017, EC 1.17.4.1). Catalysed by ribonucleoside-diphosphate reductase alpha chain: Tfu_2149, Tfu_3001; ribonucleoside-diphosphate reductase beta chain: Tfu_3002.
(2) dADP <=> dATP. ATP + dADP <=> ADP + dATP (R01137, EC 2.7.4.6). Catalysed by nucleoside-diphosphate kinase: Tfu_2188.
(3) New starting compound: GDP <=> dGDP. dGDP + Thioredoxin disulfide + H2O <=> GDP + Thioredoxin (R02019, EC 1.17.4.1). Catalysed by ribonucleoside-diphosphate reductase alpha chain: Tfu_2149, Tfu_3001; ribonucleoside-diphosphate reductase beta chain: Tfu_3002.
(4) dGDP <=> dGTP. ATP + dGDP <=> ADP + dGTP (R01857, EC 2.7.4.6). Catalysed by nucleoside-diphosphate kinase: Tfu_2188.
(5) New starting compound: CDP <=> dCDP. dCDP + Thioredoxin disulfide + H2O <=> Thioredoxin + CDP (R02024, EC 1.17.4.1). Catalysed by ribonucleoside-diphosphate reductase alpha chain: Tfu_2149, Tfu_3001; ribonucleoside-diphosphate reductase beta chain: Tfu_3002.
(6) dCDP <=> dCTP. ATP + dCDP <=> ADP + dCTP (R02326, EC 2.7.4.6). Catalysed by nucleoside-diphosphate kinase: Tfu_2188.
(7) New starting compound: UDP <=> dUDP. dUDP + Thioredoxin disulfide + H2O <=> Thioredoxin + UDP (R02018, EC 1.17.4.1). Catalysed by ribonucleoside-diphosphate reductase alpha chain: Tfu_2149, Tfu_3001; ribonucleoside-diphosphate reductase beta chain: Tfu_3002.
(8) dUDP <=> dUTP. ATP + dUDP <=> ADP + dUTP (R02331, EC 2.7.4.6). Catalysed by nucleoside-diphosphate kinase: Tfu_2188.

The pathway described above: Metabolic pathways - Thermobifida fusca
KEGG pathway tfu01100
Class: Pathway map
